927787.3 (emmamglass/ProbioticsAndWomensHealth): Alanine, aspartate and glutamate metabolism
Organism: Microbulbifer mangrovi
21 reactions and 38 genes.
The model file names no subsystems; reactions are grouped by the subsystem or pathway that their identifiers have in BiGG, VMH, KEGG or MetaCyc, so a group may be only a fragment of its pathway.
Identifiers like oan:Oant_0630 are KEGG genes, often of other species, which seem to stand in for this genome's matching genes.

reaction | equation | compartment | EC | gene rule | PMID
rxn30618_c: ASNN | L-Asparagine + H2O → L-Aspartate + NH3 | cytosol | 3.5.1.1, 3.5.1.38 | oan:Oant_0630 or mhyd:GTQ55_02570 or slau:SLA_1544 or hht:F506_08165 | -
rxn30355_c: 2-oxoglutarate-glutamate aminotransferase | 2-Oxoglutarate + L-Aspartate ⇌ L-Glutamate + Oxaloacetate | cytosol | 2.6.1.1 | nax:HC341_03490 or mhyd:GTQ55_09980 | -
rxn19836_c: Glutamate-Ammonia Ligase | ATP + NH3 + L-Glutamate → ADP + Phosphate + L-Glutamine + H+ | cytosol | 6.3.1.2 | mhyd:GTQ55_00955 or mhyd:GTQ55_10885 or mhyd:GTQ55_09325 or mhyd:GTQ55_13370 or mhyd:GTQ55_13440 | -
rxn32371_c: Glucosamine--Fructose-6-Phosphate Aminotransferase (Isomerizing) | D-fructose-6-phosphate + L-Glutamine ⇌ L-Glutamate + D-Glucosamine phosphate | cytosol | 2.6.1.16 | mhyd:GTQ55_00150 or mhyd:GTQ55_04865 | -
rxn33563_c: (S)-1-Pyrroline-5-Carboxylate:Nadp+ Oxidoreductase | 1-Pyrroline-5-carboxylate + 2 H2O + NADP ⇌ NADPH + L-Glutamate + H+ | cytosol | 1.5.1.12 | mhyd:GTQ55_09890 | -
rxn32901_c: 1-Pyrroline-5-Carboxylate Dehydrogenase | 2 H2O + NAD + 1-Pyrroline-5-carboxylate ⇌ NADH + L-Glutamate + H+ | cytosol | 1.5.1.12 | mhyd:GTQ55_09890 | -
rxn19827_c: L-Glutamate:NAD+ oxidoreductase (deaminating) | H2O + NAD + L-Glutamate ⇌ NADH + NH3 + 2-Oxoglutarate + H+ | cytosol | 1.4.1.2, 1.4.1.3, 1.4.1.4 | mhyd:GTQ55_08095 or com:CMT41_08700 | -
rxn38029_c: ALT | 2-Oxoglutarate + L-Alanine ⇌ Pyruvate + L-Glutamate | cytosol | 2.6.1.2 | lhk:LHK_02491 or mhyd:GTQ55_12365 | -
rxn32557_c: Alanine--Glyoxylate Aminotransferase | L-Alanine + Glyoxalate ⇌ Pyruvate + Glycine | cytosol | 2.6.1.44 | tfr:BR63_07000 | -
rxn00278_c: L-Alanine:NAD+ oxidoreductase (deaminating) | H2O + NAD + L-Alanine ⇌ NADH + NH3 + Pyruvate + H+ | cytosol | 1.4.1.1 | shum:STHU_00630 or mhyd:GTQ55_05620 | -
rxn27889_c: GOGAT | NADP + 2 L-Glutamate ⇌ NADPH + 2-Oxoglutarate + L-Glutamine + H+ | cytosol | 1.4.1.13 | mhyd:GTQ55_16570 or maga:Mag101_01390 | -
rxn31885_c: 2-Oxoglutaramate amidohydrolase | 2-Oxoglutaramate + H2O ⇌ NH3 + 2-Oxoglutarate | cytosol | 3.5.1.-, 3.5.1.111, 3.5.1.3 | hgn:E6W36_08880 | -
rxn27887_c: Glutamate Dehydrogenase 2 | H2O + NADP + L-Glutamate ⇌ NADPH + NH3 + 2-Oxoglutarate + H+ | cytosol | 1.4.1.3, 1.4.1.4 | mhyd:GTQ55_16570 or maga:Mag101_01390 | -
rxn30680_c: GLUN | H2O + L-Glutamine → NH3 + L-Glutamate | cytosol | 3.5.1.2, 3.5.1.38, 6.3.5.4 | haxi:HAALTHF_04080n or metr:BSY238_2882 or mhyd:GTQ55_14515 or hht:F506_08165 or mhyd:GTQ55_14520 | -
rxn24177_c: 2-Oxosuccinamate amidohydrolase | 2-Oxosuccinamate + H2O ⇌ NH3 + Oxaloacetate | cytosol | 3.5.1.-, 3.5.1.3 | hgn:E6W36_08880 | -
rxn27717_c: ARGSS | ATP + L-Aspartate + Citrulline → PPi + AMP + 2 H+ + L-Argininosuccinate | cytosol | 6.3.4.5 | mhyd:GTQ55_05845 | -
rxn27716_c: 2-(Nomega-L-arginino)succinate arginine-lyase (fumarate-forming) | L-Argininosuccinate ⇌ L-Arginine + Fumarate | cytosol | 4.3.2.1 | bok:DM82_1801 or mhyd:GTQ55_16900 or cbol:CGC65_22565 | -
rxn32053_c: L-ASPARTATE-OXIDASE-RXN | H2O + O2 + L-Aspartate → NH3 + H2O2 + Oxaloacetate | cytosol | 1.4.3.16, 1.4.3.2 | mhyd:GTQ55_11180 | -
rxn00348_c: Aspartate Racemase | L-Aspartate ⇌ D-Aspartate | cytosol | 5.1.1.13 | mhyd:GTQ55_02715 | -
rxn32195_c: Succinate-Semialdehyde Dehydrogenase (Nad(P)+) | 4-Oxobutanoate + H2O + NADP ⇌ NADPH + Succinate + 2 H+ | cytosol | 1.2.1.16, 1.2.1.79 | mhyd:GTQ55_16460 or mhyd:GTQ55_12925 or maga:Mag101_05730 or day:FV141_12370 | -
rxn31894_c: Succinate-semialdehyde dehydrogenase | H2O + NAD + 4-Oxobutanoate ⇌ NADH + Succinate + 2 H+ | cytosol | 1.2.1.16, 1.2.1.24 | mhyd:GTQ55_16460 or mhyd:GTQ55_12925 or maga:Mag101_05730 or day:FV141_12370 | -